EMBL GEMs Lactobacillus animalis KCTC 3501 DSM 20602: Membrane bioenergetics
Organism: Lactobacillus animalis KCTC 3501 DSM 20602
3 reactions and 4 genes.
The model file names no subsystems; reactions are grouped by the subsystem or pathway that their identifiers have in BiGG, VMH, KEGG or MetaCyc, so a group may be only a fragment of its pathway.

reaction | equation | compartment | EC | gene rule | PMID
FMNRy: FMN reductase  NADPH dependent | FMN + H+ + Nicotinamide adenine dinucleotide phosphate - reduced => Nicotinamide adenine dinucleotide phosphate + Flavin mononucleotide reduced | cytosol | - | GSR62_RS00955 [WP_010690333_1] | -
CYTB_B2: Menaquinol oxidase  71 protons | 2 H+ [cytosol] + 0.5 O2 [cytosol] + Menaquinol 7 [cytosol] => H2O [cytosol] + 2 H+ [extracellular space] + Menaquinone 7 [cytosol] | several | - | WP_010688114.1 and WP_010688115.1 | -
NADH4: NADH dehydrogenase  Menaquinone 7  no proton | H+ + Nicotinamide adenine dinucleotide - reduced + Menaquinone 7 => Nicotinamide adenine dinucleotide + Menaquinol 7 | cytosol | - | WP_010688109.1 | -

Genes: WP_010688114.1, WP_010688115.1, GSR62_RS00955, WP_010688109.1